Starch and sucrose metabolism in Arabidopsis thaliana
Subsystem of iRS1597 (opencobra/m_model_collection), a genome-scale metabolic model of Arabidopsis thaliana. It holds 21 reactions and 48 genes.
The model file names no subsystems; reactions are grouped by the subsystem or pathway that their identifiers have in BiGG, VMH, KEGG or MetaCyc, so a group may be only a fragment of its pathway.

1. alpha,alpha-trehalose glucohydrolase
   2 D-Glucose -> alpha,alpha-Trehalose + H2O  (cytoplasm)
   Genes: TRE1

2. maltose glucohydrolase
   2 alpha-D-Glucose -> Maltose + H2O  (plastid)
   Genes: AT3G45940 or AT5G11720 or RSW3

3. 1,4-alpha-D-Glucan:1,4-alpha-D-glucan 4-alpha-D-glycosyltransferase
   Maltose -> Glucose + Amylose  (plastid)
   Genes: DPE2 and DPE1

4. 1,4-alpha-D-Glucan:orthophosphate alpha-D-glucosyltransferase
   D-Glucose 1-phosphate + Amylose -> Starch + Orthophosphate  (plastid)
   Genes: PHS1 or PHS2

5. 1,4-alpha-D-Glucan maltohydrolase
   Starch -> Maltose + Maltodextrin  (plastid)
   Genes: CT-BMY

6. 1,4-alpha-D-Glucan:1,4-alpha-D-glucan
   2 Amylose -> Starch  (plastid)
   Genes: SBE2.1 and SBE2.2

7. UDP-glucose:D-fructose 2-alpha-D-glucosyltransferase
   UDP + Sucrose + H+ <-> UDP-glucose + D-Fructose  (cytoplasm)
   Genes: SUS4 or SUS1 or SUS2

8. UDPglucose:D-glucose-6-phosphate 1-alpha-D-glucosyltransferase
   UDP-glucose + alpha-D-Glucose 6-phosphate -> UDP + H+ + alpha,alpha'-Trehalose 6-phosphate  (cytoplasm)
   Genes: TPS7 or TPS2 or TPS3 or TPS1 or TPS4

9. Trehalose-6-phosphate phosphohydrolase
   H2O + alpha,alpha'-Trehalose 6-phosphate -> alpha,alpha-Trehalose + Orthophosphate  (cytoplasm)
   Genes: TPS7 or TPS2 or TPS3 or TPS1 or TPS4

10. ATP:alpha-D-glucose-1-phosphate adenyltransferase
   Diphosphate + ADP-glucose <-> D-Glucose 1-phosphate + ATP  (cytoplasm)
   Genes: APL2 and APL1 and ADG1

11. cellobiose:phosphate alpha-D-glucosyltransferase
   D-Glucose 1-phosphate + D-Glucose -> Cellobiose + Orthophosphate  (cytoplasm)
   Genes: NP_174083

12. cellobiose glucohydrolase
   Cellobiose + H2O -> 2 beta-D-Glucose  (cytoplasm)
   Genes: BXL2 or (BGLU40 or BGLU15 or BGLU17 or BGLU44 or BGLU12 or BGLU13) or (AT3G47000 or AT3G47050)

13. 1,4-(1,3;1,4)-beta-D-Glucan 4-glucanohydrolase
   Cellobiose -> 2 Cellulose + H2O  (cytoplasm)

14. ATP:alpha-D-glucose-1-phosphate adenyltransferase
   ADP-glucose + Diphosphate <-> ATP + D-Glucose 1-phosphate  (plastid)
   Genes: APS2 and APL2 and APL3 and APL1 and ADG1

15. UDP-D-glucuronate carboxy-lyase (UDP-D-xylose-forming)
   UDP-D-xylose + CO2 -> UDP-glucuronate + H+  (cytoplasm)

16. D-Glucoside glucohydrolase
   H2O + D-Glucoside -> alpha-D-Glucose + ROH  (cytoplasm)
   Genes: BXL2 or (BGLU40 and BGLU15 and BGLU17 and BGLU44 and BGLU12 and BGLU13) or (AT3G47000 and AT3G47050)

17. maltose glucohydrolase
   2 alpha-D-Glucose -> Maltose + H2O  (cytoplasm)
   Genes: AT3G45940 or AT5G11720 or RSW3

18. 1,4-alpha-D-Glucan:1,4-alpha-D-glucan 4-alpha-D-glycosyltransferase
   Maltose -> Glucose + Amylose  (cytoplasm)
   Genes: DPE2 and DPE1

19. R06088
   H2O + Reiniose <-> alpha-D-Glucose + beta-D-Fructose  (cytoplasm)
   Genes: RSW3

20. ATP:D-fructose 6-phosphotransferase
   beta-D-Fructose 6-phosphate + ADP + 2 H+ -> ATP + beta-D-Fructose  (cytoplasm)
   Genes: AT1G06030 or AT1G66430 or (AT2G31390 and AT5G51830 and AT5G51830) or AT3G59480 or AT4G10260 or HXK3 or HXK2 or HXK1 or HKL3

21. Sucrose 6-phosphate fructohydrolase
   Sucrose-6-phosphate + H2O -> alpha-D-Glucose 6-phosphate + beta-D-Fructose  (cytoplasm)
   Genes: (ATBETAFRUCT4 and AT1G62660) or cwINV4 or ATBFRUCT1